Metabolic pathways - Cryptococcus deneoformans B-3501A (part 7 of 8)
KEGG pathway cnb01100
Organism: Cryptococcus deneoformans B-3501A (Eukaryotes > Fungi > Basidiomycetes > Tremellomycetes)
Projected from a reference pathway through KEGG orthologs, so not all of it need apply to this organism.

Further reactions:
- Nicotinate D-ribonucleotide <=> Deamino-NAD+. Deamino-NAD+ + H2O <=> AMP + Nicotinate D-ribonucleotide (R03004, EC 3.6.1.22). Catalysed by NAD+ diphosphatase: CNBG2900.
- Nicotinate D-ribonucleotide <=> Nicotinate D-ribonucleoside. Nicotinate D-ribonucleotide + H2O <=> Nicotinate D-ribonucleoside + Orthophosphate (R03346, EC 3.1.3.5). Catalysed by 5'-nucleotidase: CNBF0830.
- Nicotinate D-ribonucleotide <=> Nicotinate D-ribonucleoside. Nicotinate D-ribonucleotide + ADP <=> Nicotinate D-ribonucleoside + ATP (R03347, EC 2.7.1.173). Catalysed by nicotinamide/nicotinate riboside kinase: CNBH1140.
- NAD+ <=> NADP+. ATP + NAD+ <=> ADP + NADP+ (R00104, EC 2.7.1.23). Catalysed by NAD+ kinase: CNBH2210, CNBH2230.
- NAD+ <=> Nicotinamide. NAD+ + Histone N6-acetyl-L-lysine + H2O <=> Nicotinamide + Histone-L-lysine + O-Acetyl-ADP-ribose + H+ (R10633, EC 2.3.1.286). Catalysed by NAD-dependent protein deacetylase SIR2: CNBA3140, CNBG0370, CNBJ0580; NAD-dependent protein deacetylase/lipoamidase sirtuin 4: CNBG0760.
- NAD+ <=> Nicotinamide. NAD+ + Protein N6-acetyl-L-lysine + H2O <=> Nicotinamide + Protein lysine + O-Acetyl-ADP-ribose + H+ (R10634, EC 2.3.1.286). Catalysed by NAD-dependent protein deacetylase SIR2: CNBA3140, CNBG0370, CNBJ0580; NAD-dependent protein deacetylase/lipoamidase sirtuin 4: CNBG0760.
- dGDP <=> dGTP. dGTP + Pyruvate <=> dGDP + Phosphoenolpyruvate (R01858, EC 2.7.1.40). Catalysed by pyruvate kinase: CNBC4130.
- dGDP <=> dGMP. ATP + dGMP <=> ADP + dGDP (R02090, EC 2.7.4.8). Catalysed by guanylate kinase: CNBD1530.
- dCDP <=> dCMP. ATP + dCMP <=> ADP + dCDP (R01665, EC 2.7.4.14). Catalysed by UMP-CMP kinase: CNBF4290.
- Links Enzyme N6-(lipoyl)lysine + 4-Methyl-2-oxopentanoate and [Dihydrolipoyllysine-residue (2-methylpropanoyl)transferase] S-(3-methylbutanoyl)dihydrolipoyllysine. 4-Methyl-2-oxopentanoate + Enzyme N6-(lipoyl)lysine <=> [Dihydrolipoyllysine-residue (2-methylpropanoyl)transferase] S-(3-methylbutanoyl)dihydrolipoyllysine + CO2 (R01702, EC 1.2.4.4). Catalysed by 2-oxoisovalerate dehydrogenase E1 component subunit alpha: CNBE2640; 2-oxoisovalerate dehydrogenase E1 component subunit beta: CNBA3660.
- Formate <=> CO2. Formate + NAD+ <=> H+ + CO2 + NADH (R00519, EC 1.17.1.9). Catalysed by formate dehydrogenase: CNBF1330.
- 4-Guanidinobutanamide <=> 4-Guanidinobutanoate. 4-Guanidinobutanamide + H2O <=> 4-Guanidinobutanoate + Ammonia (R03180, EC 3.5.1.4). Catalysed by amidase: CNBE1810, CNBN2100.
- D-Arginine <=> 5-Guanidino-2-oxopentanoate. D-Arginine + H2O + Oxygen <=> 5-Guanidino-2-oxopentanoate + Ammonia + Hydrogen peroxide (R02923, EC 1.4.3.3). Catalysed by D-amino-acid oxidase: CNBE0250, CNBF2940, CNBG4370.
- Pyridoxal phosphate <=> Pyridoxamine phosphate. Pyridoxamine phosphate + H2O + Oxygen <=> Pyridoxal phosphate + Ammonia + Hydrogen peroxide (R00277, EC 1.4.3.5). Catalysed by pyridoxamine 5'-phosphate oxidase: CNBJ1660, CNBL1010.
- Pyridoxamine phosphate <=> Pyridoxamine. ATP + Pyridoxamine <=> ADP + Pyridoxamine phosphate (R02493, EC 2.7.1.35). Catalysed by pyridoxine kinase: CNBI2580.
- Pyridoxamine phosphate <=> Pyridoxamine. Pyridoxamine + Orthophosphate <=> Pyridoxamine phosphate + H2O (R02494, EC 3.1.3.74). Catalysed by pyridoxal phosphate phosphatase PHOSPHO2: CNBH3600.
- D-Gluconic acid <=> D-Glucono-1,5-lactone. D-Glucono-1,5-lactone + H2O <=> D-Gluconic acid (R01519, EC 3.1.1.17). Catalysed by gluconolactonase: CNBJ1630.
- D-Gluconic acid <=> 6-Phospho-D-gluconate. ATP + D-Gluconic acid <=> ADP + 6-Phospho-D-gluconate (R01737, EC 2.7.1.12). Catalysed by gluconokinase: CNBC6830.
- 2-Dehydro-3-deoxy-D-gluconate <=> (4S)-4,6-Dihydroxy-2,5-dioxohexanoate. 2-Dehydro-3-deoxy-D-gluconate + NAD+ <=> (4S)-4,6-Dihydroxy-2,5-dioxohexanoate + NADH + H+ (R01542, EC 1.1.1.127). Catalysed by 2-dehydro-3-deoxy-D-gluconate 5-dehydrogenase: CNBA1120.
- O-Phospho-L-serine <=> L-Cysteine. O-Phospho-L-serine + Hydrogen sulfide <=> L-Cysteine + Orthophosphate (R07274, EC 2.5.1.47). Catalysed by cysteine synthase: CNBI0940, CNBL2560.
- Thiamine <=> 5-(2-Hydroxyethyl)-4-methylthiazole + 4-Amino-5-hydroxymethyl-2-methylpyrimidine. Thiamine + H2O <=> 4-Amino-5-hydroxymethyl-2-methylpyrimidine + 5-(2-Hydroxyethyl)-4-methylthiazole + H+ (R02133, EC 3.5.99.2). Catalysed by hydroxymethylpyrimidine/phosphomethylpyrimidine kinase / thiaminase: CNBG4610.
- 4-Amino-5-aminomethyl-2-methylpyrimidine <=> 4-Amino-5-hydroxymethyl-2-methylpyrimidine. 4-Amino-5-aminomethyl-2-methylpyrimidine + H2O <=> 4-Amino-5-hydroxymethyl-2-methylpyrimidine + Ammonia (R09993, EC 3.5.99.2). Catalysed by hydroxymethylpyrimidine/phosphomethylpyrimidine kinase / thiaminase: CNBG4610.
- Tryptamine <=> Indole-3-acetaldehyde. Tryptamine + H2O + Oxygen <=> Indole-3-acetaldehyde + Ammonia + Hydrogen peroxide (R02173, EC 1.4.3.4). Catalysed by monoamine oxidase: CNBI0930.
- Androstenedione <=> 5alpha-Androstane-3,17-dione. 5alpha-Androstane-3,17-dione + NADP+ <=> Androstenedione + NADPH + H+ (R10242, EC 1.3.1.22). Catalysed by 3-oxo-5-alpha-steroid 4-dehydrogenase 1: CNBA3370.
- Estrone <=> Estradiol-17beta. Estradiol-17beta + NAD+ <=> Estrone + NADH + H+ (R02352, EC 1.1.1.62). Catalysed by 17beta-estradiol 17-dehydrogenase / very-long-chain 3-oxoacyl-CoA reductase: CNBH0660.
- Estriol <=> 16alpha-Hydroxyestrone. Estriol + NAD+ <=> 16alpha-Hydroxyestrone + NADH + H+ (R04681, EC 1.1.1.62). Catalysed by 17beta-estradiol 17-dehydrogenase / very-long-chain 3-oxoacyl-CoA reductase: CNBH0660.
- Estriol <=> 16alpha-Hydroxyestrone. Estriol + NADP+ <=> 16alpha-Hydroxyestrone + NADPH + H+ (R04682, EC 1.1.1.62). Catalysed by 17beta-estradiol 17-dehydrogenase / very-long-chain 3-oxoacyl-CoA reductase: CNBH0660.
- Estrone <=> Estradiol-17beta. Estradiol-17beta + NADP+ <=> Estrone + NADPH + H+ (R02353, EC 1.1.1.62). Catalysed by 17beta-estradiol 17-dehydrogenase / very-long-chain 3-oxoacyl-CoA reductase: CNBH0660.
- dTMP <=> dTDP. dTDP + H2O <=> dTMP + Orthophosphate (R02092, EC 3.6.1.5). Catalysed by Golgi apyrase: CNBF4410.
- dTDP <=> dTTP. dTTP + H2O <=> dTDP + Orthophosphate (R02095, EC 3.6.1.5). Catalysed by Golgi apyrase: CNBF4410.
- Thymidine <=> dTMP. dTMP + H2O <=> Thymidine + Orthophosphate (R01569, EC 3.1.3.5, 3.1.3.89). Catalysed by 5'-nucleotidase: CNBF0830; 5'-deoxynucleotidase: CNBD1660.
- 8-Amino-7-oxononanoate <=> 7,8-Diaminononanoate. Spermidine + 8-Amino-7-oxononanoate <=> N-(3-Aminopropyl)-4-aminobutanal + 7,8-Diaminononanoate (R13517, EC 2.6.1.127). Catalysed by bifunctional dethiobiotin synthetase / spermidine---8-amino-7-oxononanoate transaminase: CNBB5070.
- 7,8-Diaminononanoate <=> 8-Amino-7-(carboxyamino)nonanoate. 7,8-Diaminononanoate + CO2 <=> 8-Amino-7-(carboxyamino)nonanoate (R12933, EC 6.3.3.3). Catalysed by bifunctional dethiobiotin synthetase / spermidine---8-amino-7-oxononanoate transaminase: CNBB5070.
- Biotin <=> Biotinyl-5'-AMP. ATP + Biotin <=> Diphosphate + Biotinyl-5'-AMP (R01074, EC 6.3.4.10, 6.3.4.11, 6.3.4.15, 6.3.4.9). Catalysed by biotin---protein ligase: CNBC6470.
- Biotinyl-5'-AMP <=> Holo-[carboxylase]. Biotinyl-5'-AMP + Apo-[carboxylase] <=> AMP + Holo-[carboxylase] (R05145, EC 6.3.4.10, 6.3.4.11, 6.3.4.15, 6.3.4.9). Catalysed by biotin---protein ligase: CNBC6470.
- Urea <=> HCO3-. Urea + 2 H2O <=> HCO3- + 2 Ammonia (R13420, EC 3.5.1.5). Catalysed by urease: CNBL1900.
- HCO3- <=> CO2. HCO3- + H+ <=> CO2 + H2O (R10092, EC 4.2.1.1). Catalysed by carbonic anhydrase: CNBC2950, CNBI2060.
- Starch <=> alpha-D-Glucose. Starch + H2O <=> D-Glucose + Starch (R01790, EC 3.2.1.3). Catalysed by glucoamylase: CNBE2650.
- Starch <=> Dextrin. Starch <=> Dextrin + Maltose (R02112, EC 3.2.1.1). Catalysed by alpha-amylase: CNBA1080, CNBE3490, CNBG0500, CNBI3110, CNBK0740.
- Maltodextrin <=> Maltose. Maltodextrin + H2O <=> Maltose (R11262, EC 3.2.1.1). Catalysed by alpha-amylase: CNBA1080, CNBE3490, CNBG0500, CNBI3110, CNBK0740.
- Maltose <=> D-Glucose. Maltose + H2O <=> 2 D-Glucose (R00028, EC 3.2.1.20). Catalysed by alpha-glucosidase: CNBF4070, CNBL1260.
- Tetrahydrobiopterin <=> 7,8-Dihydrobiopterin. Tetrahydrobiopterin + NADP+ <=> 7,8-Dihydrobiopterin + NADPH + H+ (R11765, EC 1.5.1.3). Catalysed by dihydrofolate reductase: CNBJ1530.
- Naringenin 7-O-beta-D-glucoside <=> Naringin. Naringin + H2O <=> Naringenin 7-O-beta-D-glucoside + beta-L-Rhamnose (R13064, EC 3.2.1.40). Catalysed by alpha-L-rhamnosidase: CNBG4460.
- Naringenin <=> Naringenin 7-O-beta-D-glucoside. Naringenin 7-O-beta-D-glucoside + H2O <=> Naringenin + beta-D-Glucose (R13081, EC 3.2.1.21). Catalysed by beta-glucosidase: CNBC4720, CNBE5170, CNBL0350.
- Tyramine <=> 4-Hydroxyphenylacetaldehyde. Tyramine + H2O + Oxygen <=> 4-Hydroxyphenylacetaldehyde + Ammonia + Hydrogen peroxide (R02382, EC 1.4.3.21, 1.4.3.4). Catalysed by monoamine oxidase: CNBI0930; primary-amine oxidase: CNBG3680.
- Very-long-chain acyl-CoA <=> Very-long-chain trans-2,3-dehydroacyl-CoA. Very-long-chain acyl-CoA + NADP+ <=> Very-long-chain trans-2,3-dehydroacyl-CoA + NADPH + H+ (R10828, EC 1.3.1.93). Catalysed by very-long-chain enoyl-CoA reductase: CNBE1760.
- 1,3-Diaminopropane <=> 3-Aminopropanal. 1,3-Diaminopropane + Oxygen + H2O <=> 3-Aminopropanal + Ammonia + Hydrogen peroxide (R03139, EC 1.4.3.21). Catalysed by primary-amine oxidase: CNBG3680.
- (S)-4-Hydroxymandelonitrile <=> Dhurrin. Dhurrin + H2O <=> (S)-4-Hydroxymandelonitrile + beta-D-Glucose (R10035, EC 3.2.1.21). Catalysed by beta-glucosidase: CNBC4720, CNBE5170, CNBL0350.
- Sphinganine <=> Sphinganine 1-phosphate. ATP + Sphinganine <=> ADP + Sphinganine 1-phosphate (R02976, EC 2.7.1.91). Catalysed by sphingosine kinase: CNBD3450.
- Sphinganine 1-phosphate <=> Ethanolamine phosphate. Sphinganine 1-phosphate <=> Ethanolamine phosphate + Hexadecanal (R02464, EC 4.1.2.27). Catalysed by sphinganine-1-phosphate aldolase: CNBL0540.
- Sphinganine <=> Dihydroceramide. Dihydroceramide + H2O <=> Fatty acid + Sphinganine (R06518, EC 3.5.1.23). Catalysed by dihydroceramidase: CNBD4600.
- Dihydroceramide <=> Phytoceramide. Dihydroceramide + 2 Ferrocytochrome b5 + Oxygen + 2 H+ <=> Phytoceramide + 2 Ferricytochrome b5 + H2O (R06526, EC 1.14.18.5). Catalysed by sphinganine C4-monooxygenase: CNBB2450.
- Sphinganine <=> Sphinganine 1-phosphate. Sphinganine 1-phosphate + H2O <=> Sphinganine + Orthophosphate (R06520, EC 3.1.3.4, 3.1.3.-). Catalysed by dihydrosphingosine 1-phosphate phosphatase: CNBF1890.
- Sphinganine <=> Phytosphingosine. Sphinganine + 2 Ferrocytochrome b5 + Oxygen + 2 H+ <=> Phytosphingosine + 2 Ferricytochrome b5 + H2O (R06525, EC 1.14.18.5). Catalysed by sphinganine C4-monooxygenase: CNBB2450.
- Phytosphingosine <=> Phytoceramide. C26-CoA + Phytosphingosine <=> CoA + Phytoceramide (R06527, EC 2.3.1.297). Catalysed by very-long-chain ceramide synthase: CNBB4850, CNBE4480, CNBE4490.
- N-Acylsphingosine <=> Sphingomyelin. Sphingomyelin + H2O <=> N-Acylsphingosine + Choline phosphate (R02541, EC 3.1.4.12). Catalysed by sphingomyelin phosphodiesterase: CNBM2360; sphingomyelin phosphodiesterase 2: CNBA5190.
- S-(Hydroxymethyl)glutathione <=> S-Formylglutathione. S-(Hydroxymethyl)glutathione + NAD+ <=> S-Formylglutathione + NADH + H+ (R06983, EC 1.1.1.284). Catalysed by S-(hydroxymethyl)glutathione dehydrogenase / alcohol dehydrogenase: CNBM1570.
- S-Formylglutathione <=> Formate. S-Formylglutathione + H2O <=> Formate + Glutathione (R00527, EC 3.1.2.12). Catalysed by S-formylglutathione hydrolase: CNBM1600.
- Dopamine <=> 3,4-Dihydroxyphenylacetaldehyde. Dopamine + H2O + Oxygen <=> 3,4-Dihydroxyphenylacetaldehyde + Ammonia + Hydrogen peroxide (R04300, EC 1.4.3.21, 1.4.3.4). Catalysed by monoamine oxidase: CNBI0930; primary-amine oxidase: CNBG3680.
- 3-Methoxytyramine <=> 3-Methoxy-4-hydroxyphenylacetaldehyde. 3-Methoxytyramine + H2O + Oxygen <=> 3-Methoxy-4-hydroxyphenylacetaldehyde + Hydrogen peroxide + Ammonia (R04890, EC 1.4.3.4). Catalysed by monoamine oxidase: CNBI0930.
- 5-Oxoproline <=> L-Glutamate. ATP + 5-Oxoproline + 2 H2O <=> ADP + Orthophosphate + L-Glutamate (R00251, EC 3.5.2.9). Catalysed by 5-oxoprolinase (ATP-hydrolysing): CNBC4570, CNBE0900, CNBE5320.
- Propanoate <=> Propanoyl-CoA. ATP + Propanoate + CoA <=> AMP + Diphosphate + Propanoyl-CoA (R00925, EC 6.2.1.1). Catalysed by acetyl-CoA synthetase: CNBA7580.
- Propanoate <=> Propanoyl phosphate. ATP + Propanoate <=> ADP + Propanoyl phosphate (R01353, EC 2.7.2.1). Catalysed by acetate kinase: CNBN1520.
- D-Tagatose 6-phosphate <=> D-Tagatose 1,6-bisphosphate. D-Tagatose 6-phosphate + ATP <=> D-Tagatose 1,6-bisphosphate + ADP (R03236, EC 2.7.1.11). Catalysed by 6-phosphofructokinase 1: CNBJ2390.
- D-Tagatose 6-phosphate <=> D-Tagatose 1,6-bisphosphate. CTP + D-Tagatose 6-phosphate <=> CDP + D-Tagatose 1,6-bisphosphate (R03237, EC 2.7.1.11). Catalysed by 6-phosphofructokinase 1: CNBJ2390.
- D-Tagatose 6-phosphate <=> D-Tagatose 1,6-bisphosphate. UTP + D-Tagatose 6-phosphate <=> UDP + D-Tagatose 1,6-bisphosphate (R03238, EC 2.7.1.11). Catalysed by 6-phosphofructokinase 1: CNBJ2390.
- D-Tagatose 6-phosphate <=> D-Tagatose 1,6-bisphosphate. ITP + D-Tagatose 6-phosphate <=> IDP + D-Tagatose 1,6-bisphosphate (R03239, EC 2.7.1.11). Catalysed by 6-phosphofructokinase 1: CNBJ2390.
- myo-Inositol 4-phosphate <=> myo-Inositol. myo-Inositol 4-phosphate + H2O <=> myo-Inositol + Orthophosphate (R01186, EC 3.1.3.25). Catalysed by myo-inositol-1(or 4)-monophosphatase: CNBC4100, CNBG1610.
- D-myo-Inositol 1,4,5-trisphosphate <=> 1D-myo-Inositol 1,4,5,6-tetrakisphosphate. ATP + D-myo-Inositol 1,4,5-trisphosphate <=> ADP + 1D-myo-Inositol 1,4,5,6-tetrakisphosphate (R05800, EC 2.7.1.151). Catalysed by inositol-polyphosphate multikinase: CNBC2980, CNBN2290.
- 1D-myo-Inositol 1,4,5,6-tetrakisphosphate <=> 1D-myo-Inositol 1,3,4,5,6-pentakisphosphate. ATP + 1D-myo-Inositol 1,4,5,6-tetrakisphosphate <=> ADP + 1D-myo-Inositol 1,3,4,5,6-pentakisphosphate (R05801, EC 2.7.1.151). Catalysed by inositol-polyphosphate multikinase: CNBC2980, CNBN2290.
- Glycerone <=> Glycerol. Glycerol + NADP+ <=> Glycerone + NADPH + H+ (R01039, EC 1.1.1.156). Catalysed by glycerol 2-dehydrogenase (NADP+): CNBD2580, CNBE0760.
- 4-Aminobutyraldehyde <=> 4-Aminobutanoate. 4-Aminobutyraldehyde + NADP+ + H2O <=> 4-Aminobutanoate + NADPH + H+ (R01986, EC 1.2.1.3). Catalysed by aldehyde dehydrogenase (NAD+): CNBD4300, CNBF0940, CNBI1750, CNBM0220, CNBM0290; aldehyde dehydrogenase family 7 member A1: CNBA6940.
- 4-Aminobutyraldehyde <=> 4-Aminobutanoate. 4-Aminobutyraldehyde + NAD+ + H2O <=> 4-Aminobutanoate + NADH + H+ (R02549, EC 1.2.1.3). Catalysed by aldehyde dehydrogenase (NAD+): CNBD4300, CNBF0940, CNBI1750, CNBM0220, CNBM0290; aldehyde dehydrogenase family 7 member A1: CNBA6940.
- N-Methylputrescine <=> 1-Methylpyrrolinium. N-Methylputrescine + Oxygen + H+ <=> 1-Methylpyrrolinium + Hydrogen peroxide + Ammonia (R04027, EC 1.4.3.21). Catalysed by primary-amine oxidase: CNBG3680.
- 5-Hydroxy-L-tryptophan <=> 5-Hydroxyindolepyruvate. 5-Hydroxy-L-tryptophan + 2-Oxoglutarate <=> 5-Hydroxyindolepyruvate + L-Glutamate (R02700, EC 2.6.1.27). Catalysed by tryptophan aminotransferase: CNBF3120.
- 5-Hydroxy-L-tryptophan <=> 5-Hydroxy-N-formylkynurenine. 5-Hydroxy-L-tryptophan + Oxygen <=> 5-Hydroxy-N-formylkynurenine (R02702, EC 1.13.11.52). Catalysed by indoleamine 2,3-dioxygenase: CNBC2350.
- L-Noradrenaline <=> 3,4-Dihydroxymandelaldehyde. L-Noradrenaline + H2O + Oxygen <=> 3,4-Dihydroxymandelaldehyde + Ammonia + Hydrogen peroxide (R02532, EC 1.4.3.4). Catalysed by monoamine oxidase: CNBI0930.
- 3,4-Dihydroxymandelaldehyde <=> L-Adrenaline. L-Adrenaline + H2O + Oxygen <=> 3,4-Dihydroxymandelaldehyde + Methylamine + Hydrogen peroxide (R02919, EC 1.4.3.4). Catalysed by monoamine oxidase: CNBI0930.
- L-Metanephrine <=> 3-Methoxy-4-hydroxyphenylglycolaldehyde. L-Metanephrine + H2O + Oxygen <=> 3-Methoxy-4-hydroxyphenylglycolaldehyde + Hydrogen peroxide + Methylamine (R04894, EC 1.4.3.4). Catalysed by monoamine oxidase: CNBI0930.
- 3,4-Dihydroxymandelaldehyde <=> 3,4-Dihydroxyphenylethyleneglycol. 3,4-Dihydroxyphenylethyleneglycol + NAD+ <=> 3,4-Dihydroxymandelaldehyde + NADH + H+ (R04880, EC 1.1.1.1). Catalysed by S-(hydroxymethyl)glutathione dehydrogenase / alcohol dehydrogenase: CNBM1570; alcohol dehydrogenase, propanol-preferring: CNBE0650, CNBG4180.
- L-Normetanephrine <=> 3-Methoxy-4-hydroxyphenylglycolaldehyde. L-Normetanephrine + H2O + Oxygen <=> 3-Methoxy-4-hydroxyphenylglycolaldehyde + Ammonia + Hydrogen peroxide (R04893, EC 1.4.3.4). Catalysed by monoamine oxidase: CNBI0930.
- Creatinine <=> N-Methylhydantoin. Creatinine + H2O <=> N-Methylhydantoin + Ammonia (R02922, EC 3.5.4.21). Catalysed by cytosine/creatinine deaminase: CNBA5760.
- L-Glutamate 5-semialdehyde <=> L-Glutamate. L-Glutamate 5-semialdehyde + NAD+ + H2O <=> L-Glutamate + NADH + H+ (R00245, EC 1.2.1.88). Catalysed by 1-pyrroline-5-carboxylate dehydrogenase: CNBL2470.
- 3'-Phosphoadenylyl sulfate <=> Adenylyl sulfate. 3'-Phosphoadenylyl sulfate + H2O <=> Adenylyl sulfate + Orthophosphate (R00508, EC 3.1.3.7). Catalysed by 3'(2'), 5'-bisphosphate nucleotidase: CNBA3110.
- Arabinan <=> L-Arabinose. Arabinan + H2O <=> Arabinan + L-Arabinose (R01762, EC 3.2.1.55). Catalysed by alpha-L-arabinofuranosidase: CNBL0020.
- Raffinose <=> Melibiose. Raffinose + H2O <=> Melibiose + D-Fructose (R02410, EC 3.2.1.26). Catalysed by beta-fructofuranosidase: CNBK3370.
- Stachyose <=> D-Gal alpha 1->6D-Gal alpha 1->6D-Glucose. Stachyose + H2O <=> D-Gal alpha 1->6D-Gal alpha 1->6D-Glucose + D-Fructose (R03635, EC 3.2.1.26). Catalysed by beta-fructofuranosidase: CNBK3370.
- 1-Alkyl-2-acylglycerol <=> 1-Alkyl-2-acylglycerophosphoethanolamine. CDP-ethanolamine + 1-Alkyl-2-acylglycerol <=> CMP + 1-Alkyl-2-acylglycerophosphoethanolamine (R06364, EC 2.7.8.1). Catalysed by ethanolaminephosphotransferase: CNBF0160.
- sn-Glycerol 3-phosphate <=> Glycerone phosphate. sn-Glycerol 3-phosphate + NAD+ <=> Glycerone phosphate + NADH + H+ (R00842, EC 1.1.1.8). Catalysed by glycerol-3-phosphate dehydrogenase (NAD+): CNBA1070, CNBC4750.
- sn-Glycerol 3-phosphate <=> Glycerol. ATP + Glycerol <=> ADP + sn-Glycerol 3-phosphate (R00847, EC 2.7.1.30). Catalysed by glycerol kinase: CNBD3550.
- sn-Glycerol 3-phosphate <=> Glycerone phosphate. sn-Glycerol 3-phosphate + FAD <=> Glycerone phosphate + FADH2 (R00848, EC 1.1.5.3). Catalysed by glycerol-3-phosphate dehydrogenase: CNBC2860, CNBC2870.
- 2-Acetyl-1-alkyl-sn-glycero-3-phosphocholine <=> 1-Organyl-2-lyso-sn-glycero-3-phosphocholine. Acetyl-CoA + 1-Organyl-2-lyso-sn-glycero-3-phosphocholine <=> CoA + 2-Acetyl-1-alkyl-sn-glycero-3-phosphocholine (R03437, EC 2.3.1.67). Catalysed by lysophospholipid acyltransferase: CNBA3250.
- 2-Acetyl-1-alkyl-sn-glycero-3-phosphocholine <=> 1-Organyl-2-lyso-sn-glycero-3-phosphocholine. 2-Acetyl-1-alkyl-sn-glycero-3-phosphocholine + H2O <=> 1-Organyl-2-lyso-sn-glycero-3-phosphocholine + Acetate (R04452, EC 3.1.1.47). Catalysed by platelet-activating factor acetylhydrolase: CNBG3800; platelet-activating factor acetylhydrolase IB subunit alpha: CNBD3750.
- 1,2-Diacyl-sn-glycerol <=> Triacylglycerol. Phospholipid + 1,2-Diacyl-sn-glycerol <=> Lysophospholipid + Triacylglycerol (R05333, EC 2.3.1.158). Catalysed by phospholipid:diacylglycerol acyltransferase: CNBI2140.
- 1,2-Diacyl-sn-glycerol <=> Phosphatidate. CTP + 1,2-Diacyl-sn-glycerol <=> CDP + Phosphatidate (R09944, EC 2.7.1.174). Catalysed by diacylglycerol kinase (CTP): CNBA8100.
- N-Acetyl-D-glucosamine 6-phosphate <=> D-Glucosamine 6-phosphate. N-Acetyl-D-glucosamine 6-phosphate + H2O <=> D-Glucosamine 6-phosphate + Acetate (R02059, EC 3.5.1.25). Catalysed by N-acetylglucosamine-6-phosphate deacetylase: CNBM1770.
- cis-4-Hydroxy-D-proline <=> 1-Pyrroline-4-hydroxy-2-carboxylate. cis-4-Hydroxy-D-proline + Oxygen <=> 1-Pyrroline-4-hydroxy-2-carboxylate + Hydrogen peroxide (R04221, EC 1.4.3.3). Catalysed by D-amino-acid oxidase: CNBE0250, CNBF2940, CNBG4370.
- 3-(Methylthio)propanoate <=> 1,2-Dihydroxy-5-(methylthio)pent-1-en-3-one. 1,2-Dihydroxy-5-(methylthio)pent-1-en-3-one + Oxygen <=> 3-(Methylthio)propanoate + Formate + CO (R07363, EC 1.13.11.53). Catalysed by 1,2-dihydroxy-3-keto-5-methylthiopentene dioxygenase: CNBI3200.
- 1-Aminocyclopropane-1-carboxylate <=> 2-Oxobutanoate. 1-Aminocyclopropane-1-carboxylate + H2O <=> 2-Oxobutanoate + Ammonia (R00997, EC 3.5.99.7). Catalysed by 1-aminocyclopropane-1-carboxylate deaminase: CNBB5480.
- Phytic acid <=> 1-Diphosinositol pentakisphosphate. ATP + Phytic acid <=> ADP + 1-Diphosinositol pentakisphosphate (R05799, EC 2.7.4.24). Catalysed by inositol-hexakisphosphate/diphosphoinositol-pentakisphosphate 1-kinase: CNBE3760.
- 1-Diphosinositol pentakisphosphate <=> 1D-myo-Inositol 1,5-bis(diphosphate) 2,3,4,6-tetrakisphosphate. ATP + 1-Diphosinositol pentakisphosphate <=> ADP + 1D-myo-Inositol 1,5-bis(diphosphate) 2,3,4,6-tetrakisphosphate (R10548, EC 2.7.4.21). Catalysed by inositol-hexakisphosphate 5-kinase: CNBC2080.
- Phytic acid <=> 5-PP-InsP5. ATP + Phytic acid <=> ADP + 5-PP-InsP5 (R09087, EC 2.7.4.21). Catalysed by inositol-hexakisphosphate 5-kinase: CNBC2080.
- 5-PP-InsP5 <=> 1D-myo-Inositol 1,5-bis(diphosphate) 2,3,4,6-tetrakisphosphate. ATP + 5-PP-InsP5 <=> ADP + 1D-myo-Inositol 1,5-bis(diphosphate) 2,3,4,6-tetrakisphosphate (R08964, EC 2.7.4.24). Catalysed by inositol-hexakisphosphate/diphosphoinositol-pentakisphosphate 1-kinase: CNBE3760.
- 1-Acylglycerol <=> 1,2-Diacyl-sn-glycerol. Acyl-CoA + 1-Acylglycerol <=> CoA + 1,2-Diacyl-sn-glycerol (R03755, EC 2.3.1.22). Catalysed by 2-acylglycerol O-acyltransferase 2: CNBF4150.
- 1-Acylglycerol <=> 1,2-Diacyl-sn-glycerol. 2,3-Dehydroacyl-CoA + 1-Acylglycerol <=> CoA + 1,2-Diacyl-sn-glycerol (R03756, EC 2.3.1.22). Catalysed by 2-acylglycerol O-acyltransferase 2: CNBF4150.
- Globotriaosylceramide <=> Globoside. H2O + Globoside <=> N-Acetyl-D-galactosamine + Globotriaosylceramide (R05963, EC 3.2.1.52). Catalysed by hexosaminidase: CNBF1200.
- GM3 <=> GM2. GM2 + H2O <=> GM3 + N-Acetyl-D-galactosamine (R06004, EC 3.2.1.52). Catalysed by hexosaminidase: CNBF1200.
- Pectate <=> D-Galacturonate. Pectate + H2O <=> D-Galacturonate + Pectate (R01982, EC 3.2.1.67). Catalysed by galacturan 1,4-alpha-galacturonidase: CNBC4630.
- Phosphatidylethanolamine <=> Phosphatidate. Phosphatidylethanolamine + H2O <=> Ethanolamine + Phosphatidate (R02051, EC 3.1.4.4). Catalysed by phospholipase D1/2: CNBD0470, CNBE1430.
- CDP-diacylglycerol <=> Phosphatidylglycerophosphate. CDP-diacylglycerol + sn-Glycerol 3-phosphate <=> CMP + Phosphatidylglycerophosphate (R01801, EC 2.7.8.5). Catalysed by CDP-diacylglycerol---glycerol-3-phosphate 3-phosphatidyltransferase: CNBC2570.
- Phosphatidylglycerophosphate <=> Phosphatidylglycerol. Phosphatidylglycerophosphate + H2O <=> Phosphatidylglycerol + Orthophosphate (R02029, EC 3.1.3.27). Catalysed by phosphatidylglycerophosphatase: CNBC2250.
- CDP-diacylglycerol + Phosphatidylglycerol <=> Cardiolipin. Phosphatidylglycerol + CDP-diacylglycerol <=> Cardiolipin + CMP (R02030, EC 2.7.8.41). Catalysed by cardiolipin synthase (CMP-forming): CNBM1120.
- D-Glucose 6-phosphate <=> D-Glucose. ATP + D-Glucose <=> ADP + D-Glucose 6-phosphate (R00299, EC 2.7.1.1). Catalysed by hexokinase: CNBB3020, CNBL1350.
- D-Glucose 6-phosphate <=> D-Fructose 6-phosphate (R00771, EC 5.3.1.9). Catalysed by glucose-6-phosphate isomerase: CNBB1690.
- D-Glucose 6-phosphate <=> 1D-myo-Inositol 3-phosphate (R07324, EC 5.5.1.4). Catalysed by myo-inositol-1-phosphate synthase: CNBC0760.
- D-Ornithine <=> 5-Amino-2-oxopentanoic acid. D-Ornithine + H2O + Oxygen <=> 5-Amino-2-oxopentanoic acid + Ammonia + Hydrogen peroxide (R02457, EC 1.4.3.3). Catalysed by D-amino-acid oxidase: CNBE0250, CNBF2940, CNBG4370.
- D-Ornithine <=> D-Arginine. D-Arginine + H2O <=> D-Ornithine + Urea (R02458, EC 3.5.3.10). Catalysed by guanidinobutyrase / D-arginase: CNBD2830.
- Lactosylceramide sulfate <=> Gangliotriaosylceramide-II3 sulfate. Gangliotriaosylceramide-II3 sulfate + H2O <=> Lactosylceramide sulfate + N-Acetyl-D-galactosamine (R12963, EC 3.2.1.52). Catalysed by hexosaminidase: CNBF1200.
- Glutathione <=> Cys-Gly. Glutathione + H2O <=> Cys-Gly + L-Glutamate (R00494, EC 3.4.19.13). Catalysed by gamma-glutamyltranspeptidase / glutathione hydrolase: CNBC2150, CNBG0340; gamma-glutamyltranspeptidase / glutathione hydrolase / leukotriene-C4 hydrolase: CNBD4760.
- Cys-Gly <=> Glycine + L-Cysteine. Cys-Gly + H2O <=> L-Cysteine + Glycine (R00899, EC 3.4.13.-). Catalysed by Cys-Gly metallodipeptidase DUG1: CNBA1580.
- Glutathione <=> (5-L-Glutamyl)-L-amino acid. Glutathione + L-Amino acid <=> Cys-Gly + (5-L-Glutamyl)-L-amino acid (R01262, EC 2.3.2.2). Catalysed by gamma-glutamyltranspeptidase / glutathione hydrolase: CNBC2150, CNBG0340; gamma-glutamyltranspeptidase / glutathione hydrolase / leukotriene-C4 hydrolase: CNBD4760.
- Glutathione <=> R-S-Glutathione. RX + Glutathione <=> Halide + R-S-Glutathione (R03522, EC 2.5.1.18). Catalysed by glutathione S-transferase: CNBD5650, CNBH4180, CNBK1400, CNBM2220.
- R-S-Glutathione <=> R-S-Cysteinylglycine. R-S-Glutathione + H2O <=> R-S-Cysteinylglycine + L-Glutamate (R03916, EC 2.3.2.2). Catalysed by gamma-glutamyltranspeptidase / glutathione hydrolase: CNBC2150, CNBG0340; gamma-glutamyltranspeptidase / glutathione hydrolase / leukotriene-C4 hydrolase: CNBD4760.
- R-S-Cysteinylglycine <=> S-Substituted L-cysteine. R-S-Cysteinylglycine + H2O <=> S-Substituted L-cysteine + Glycine (R04951, EC 3.4.13.-). Catalysed by Cys-Gly metallodipeptidase DUG1: CNBA1580.
- Glutathione disulfide <=> Glutathione. 2 Glutathione + NADP+ <=> Glutathione disulfide + NADPH + H+ (R00115, EC 1.8.1.7). Catalysed by glutathione reductase (NADPH): CNBE1510.
- Glutathione <=> 5-Oxoproline + Cys-Gly. Glutathione <=> Cys-Gly + 5-Oxoproline (R11861, EC 4.3.2.7). Catalysed by glutathione-specific gamma-glutamylcyclotransferase: CNBC0400.
- Glutathione disulfide <=> Glutathione. 2 Glutathione + ROOH <=> Glutathione disulfide + H2O + ROH (R12578, EC 1.11.1.27). Catalysed by glutaredoxin/glutathione-dependent peroxiredoxin: CNBK3300.
- Dolichyl diphosphate <=> Dolichyl phosphate. Dolichyl diphosphate + H2O <=> Dolichyl phosphate + Orthophosphate (R01004, EC 3.6.1.43). Catalysed by dolichyldiphosphatase: CNBC6520.
- Pyridoxal <=> Pyridoxal phosphate. Pyridoxal phosphate + H2O <=> Pyridoxal + Orthophosphate (R00173, EC 3.1.3.74). Catalysed by pyridoxal phosphate phosphatase PHOSPHO2: CNBH3600.
- P1,P3-Bis(5'-adenosyl) triphosphate <=> ADP. P1,P3-Bis(5'-adenosyl) triphosphate + H2O <=> ADP + AMP (R00187, EC 3.6.1.29). Catalysed by bis(5'-adenosyl)-triphosphatase: CNBL1930.
- 4-Hydroxy-2-oxoglutarate <=> Glyoxylate. 4-Hydroxy-2-oxoglutarate <=> Pyruvate + Glyoxylate (R00470, EC 4.1.3.16). Catalysed by 4-hydroxy-2-oxoglutarate aldolase: CNBC3190.
- L-Asparagine <=> L-Aspartate. ATP + L-Aspartate + L-Glutamine + H2O <=> AMP + Diphosphate + L-Asparagine + L-Glutamate (R00578, EC 6.3.5.4). Catalysed by asparagine synthase (glutamine-hydrolysing): CNBL0870.
- ITP <=> IDP. ITP + H2O <=> IDP + Orthophosphate (R00719, EC 3.6.1.5). Catalysed by Golgi apyrase: CNBF4410.
- IDP <=> IMP. IDP + H2O <=> IMP + Orthophosphate (R00961, EC 3.6.1.5). Catalysed by Golgi apyrase: CNBF4410.
- ITP <=> IMP. ITP + H2O <=> IMP + Diphosphate (R00720, EC 3.6.1.66). Catalysed by XTP/dITP diphosphohydrolase: CNBA2890.
- ITP <=> IDP. ATP + IDP <=> ADP + ITP (R00722, EC 2.7.4.6). Catalysed by nucleoside-diphosphate kinase: CNBE2630, CNBJ3320.
- Ethanol <=> Acetaldehyde. Ethanol + NADP+ <=> Acetaldehyde + NADPH + H+ (R00746, EC 1.1.1.2). Catalysed by alcohol dehydrogenase (NADP+): CNBC2030, CNBK0550.
- Ethanol <=> Acetaldehyde. Ethanol + NAD+ <=> Acetaldehyde + NADH + H+ (R00754, EC 1.1.1.1). Catalysed by S-(hydroxymethyl)glutathione dehydrogenase / alcohol dehydrogenase: CNBM1570; alcohol dehydrogenase, propanol-preferring: CNBE0650, CNBG4180.
- 2-(alpha-Hydroxyethyl)thiamine diphosphate <=> Acetaldehyde. Acetaldehyde + Thiamin diphosphate <=> 2-(alpha-Hydroxyethyl)thiamine diphosphate (R00755, EC 4.1.1.1). Catalysed by pyruvate decarboxylase: CNBJ2540.
- D-Sorbitol <=> D-Fructose. D-Sorbitol + NAD+ <=> D-Fructose + NADH + H+ (R00875, EC 1.1.1.14). Catalysed by L-iditol 2-dehydrogenase: CNBJ2380.
- Dolichyl phosphate D-mannose <=> GDP-mannose + Dolichyl phosphate. GDP-mannose + Dolichyl phosphate <=> GDP + Dolichyl phosphate D-mannose (R01009, EC 2.4.1.83). Catalysed by dolichol-phosphate mannosyltransferase: CNBB3220; dolichol phosphate-mannose biosynthesis regulatory protein: CNBJ3350; dolichol-phosphate mannosyltransferase subunit 3: CNBA3880.
- ADP-ribose <=> D-Ribose 5-phosphate. ADP-ribose + H2O <=> AMP + D-Ribose 5-phosphate (R01054, EC 3.6.1.13, 3.6.1.-). Catalysed by ADP-ribose diphosphatase: CNBC1230.
- 2-Oxosuccinamate <=> Oxaloacetate. 2-Oxosuccinamate + H2O <=> Oxaloacetate + Ammonia (R00348, EC 3.5.1.3). Catalysed by omega-amidase: CNBC1880.
- Acyl-[acyl-carrier protein] <=> trans-2,3-Dehydroacyl-[acyl-carrier protein]. Acyl-[acyl-carrier protein] + NADP+ <=> trans-2,3-Dehydroacyl-[acyl-carrier protein] + NADPH + H+ (R01404, EC 1.3.1.10, 1.3.1.104). Catalysed by fatty acid synthase subunit beta, fungi type: CNBE4370.
- 5-Methylcytosine <=> Thymine. 5-Methylcytosine + H2O <=> Thymine + Ammonia (R01411, EC 3.5.4.1). Catalysed by cytosine/creatinine deaminase: CNBA5760.
- D-Xylonate <=> 2-Dehydro-3-deoxy-D-xylonate. D-Xylonate <=> 2-Dehydro-3-deoxy-D-xylonate + H2O (R02429, EC 4.2.1.82). Catalysed by xylonate dehydratase: CNBF0130.
- D-Arabinono-1,4-lactone <=> D-Arabinose. D-Arabinose + NAD+ <=> D-Arabinono-1,4-lactone + NADH + H+ (R01574, EC 1.1.1.116). Catalysed by D-arabinose 1-dehydrogenase: CNBH4060.
- D-Xylose <=> D-Xylonolactone. D-Xylose + NADP+ <=> D-Xylonolactone + NADPH + H+ (R01430, EC 1.1.1.179). Catalysed by dihydrodiol dehydrogenase / D-xylose 1-dehydrogenase (NADP): CNBE4820.
- Deoxycytidine <=> dCMP. dCMP + H2O <=> Deoxycytidine + Orthophosphate (R01664, EC 3.1.3.5, 3.1.3.89). Catalysed by 5'-nucleotidase: CNBF0830; 5'-deoxynucleotidase: CNBD1660.
